One subsystem of AGORA2 Streptococcus agalactiae str Gottschalk 2864, a genome-scale metabolic model of Streptococcus agalactiae str Gottschalk 2864, version 2.01: 5 reactions and 6 genes.

1. L-Glutamate 5-Semialdehyde Dehydratase (Spontaneous)
   L-Glutamate 5-semialdehyde -> 1-Pyrroline-5-carboxylate + H2O + H+  (cytosol)

2. Glycine Amidinotransferase, Cytosolic, EC 2.1.4.1
   L-arginine + Glycine <-> guanidinoacetic acid + Ornithine  (cytosol)
   Genes: SAG0212_RS114235 or SAG0212_RS120010 or fsa [WP_000873297.1] or SAG0212_RS119925

3. ornithine carbamoyltransferase, EC 2.1.3.3
   Carbamoyl phosphate + Ornithine <-> L-citrulline + H+ + phosphate  (cytosol)
   Genes: 1105239.3.331_21.peg or 1105239.3.392_21.peg

4. Ornithine Decarboxylase, EC 4.1.1.17
   H+ + Ornithine -> CO2 + Putrescine  (cytosol)

5. Spermidine Synthase, EC 2.5.1.16
   S-Adenosylmethioninamine + Putrescine -> 5-Methylthioadenosine + H+ + Spermidine  (cytosol)

Subsystem: Urea cycle